One subsystem of Path2Models BMID000000142206, a genome-scale metabolic model of Bacillus thuringiensis HD-789: 27 reactions and 24 genes.
The model assigns no subsystems; reactions are grouped by the KEGG pathway of their KEGG reaction, so a group may be only a fragment of its pathway. Arrows are two-way because the pipeline did not curate directions.

reaction | equation | compartment | EC | gene rule | PMID
dihydrofolate:NAD+ oxidoreductase | H(+) + NADH(2-) + folate ⇌ dihydrofolate(2-) + NAD(+) | intracellular | 1.5.1.3 | BTF1_08470 | -
5,6,7,8-tetrahydrofolate:NAD+ oxidoreductase | H(+) + NADH(2-) + dihydrofolate(2-) ⇌ (6S)-5,6,7,8-tetrahydrofolate + NAD(+) | intracellular | 1.5.1.3 | BTF1_08470 | -
5,6,7,8-tetrahydrofolate:NAD+ oxidoreductase | 2 H(+) + 2 NADH(2-) + folate ⇌ (6S)-5,6,7,8-tetrahydrofolate + 2 NAD(+) | intracellular | 1.5.1.3 | BTF1_08470 | -
5,6,7,8-tetrahydrofolate:NADP+ oxidoreductase | H(+) + dihydrofolate(2-) + NADPH ⇌ NADP(+) + (6S)-5,6,7,8-tetrahydrofolate | intracellular | 1.5.1.3 | BTF1_08470 | -
dihydrofolate:NADP+ oxidoreductase | H(+) + NADPH + folate ⇌ dihydrofolate(2-) + NADP(+) | intracellular | 1.5.1.3 | BTF1_08470 | -
7,8-dihydropteroate:L-glutamate ligase (ADP-forming) | H(+) + dihydrofolate(2-) + ADP + phosphate ⇌ ATP + L-glutamate + 7,8-dihydropteroate | intracellular | 6.3.2.12, 6.3.2.17 | BTF1_20890 | -
2-amino-4-hydroxy-6-hydroxymethyl-7,8-dihydropteridine-diphosphate:4-aminobenzoate 2-amino-4-hydroxydihydropteridine-6-methenyltransferase | 2-Amino-4-hydroxy-6-hydroxymethyl-7,8-dihydropteridine diphosphate + 4-aminobenzoate ⇌ diphosphate(3-) + 7,8-dihydropteroate | intracellular | 2.5.1.15 | BTF1_26385 | -
2-amino-4-hydroxy-6-hydroxymethyl-7,8-dihydropteridine:4-aminobenzoate 2-amino-4-hydroxydihydropteridine-6-methenyltransferase | H2O + 7,8-dihydropteroate ⇌ 4-aminobenzoate + 2-amino-6-(hydroxymethyl)-7,8-dihydropteridin-4-ol | intracellular | 2.5.1.15 | BTF1_26385 | -
ATP:2-amino-4-hydroxy-6-hydroxymethyl-7,8-dihydropteridine 6'-pyrophosphotransferase | H(+) + 2-Amino-4-hydroxy-6-hydroxymethyl-7,8-dihydropteridine diphosphate + AMP ⇌ ATP + 2-amino-6-(hydroxymethyl)-7,8-dihydropteridin-4-ol | intracellular | 2.7.6.3 | BTF1_26395 | -
2-amino-4-hydroxy-6-(D-erythro-1,2,3-trihydroxypropyl)-7,8-dihydropteridine glycolaldehyde-lyase | 7,8-dihydroneopterin ⇌ glycolaldehyde + 2-amino-6-(hydroxymethyl)-7,8-dihydropteridin-4-ol | intracellular | 4.1.2.25 | BTF1_26390 | -
4-amino-4-deoxychorismate pyruvate-lyase | H(+) + pyruvate + 4-aminobenzoate ⇌ 4-amino-4-deoxychorismate(1-) | intracellular | 4.1.3.38 | BTF1_26380 | -
chorismate:L-glutamine aminotransferase | chorismate(2-) + L-glutamine zwitterion ⇌ 4-amino-4-deoxychorismate(1-) + L-glutamate | intracellular | 2.6.1.85 | BTF1_26370 | -
Tetrahydrofolyl-[Glu](n):L-glutamate gamma-ligase (ADP-forming) | Tetrahydrofolyl-[Glu](n) + ATP + L-glutamate ⇌ Tetrahydrofolyl-[Glu](n) + ADP + phosphate | intracellular | 6.3.2.17 | BTF1_20890 | -
Tetrahydrofolate:L-glutamate gamma-ligase (ADP-forming) | ATP + (6S)-5,6,7,8-tetrahydrofolate + L-glutamate ⇌ a tetrahydrofolate-glutamate + ADP + phosphate | intracellular | 6.3.2.17 | BTF1_20890 | -
GTP 8,9-lyase (cyclic pyranopterin monophosphate-forming) | H2O + GTP ⇌ diphosphate(3-) + cyclic pyranopterin monophosphate hydrate | intracellular | 4.1.99.18 | BTF1_08110 or BTF1_15600 or BTF1_22175 or BTF1_22185 | -
R09395 | cyclic pyranopterin monophosphate hydrate + 2 a sulfur acceptor ⇌ Molybdopterin | intracellular | - | BTF1_08125 or BTF1_08130 or BTF1_15575 or BTF1_15580 or BTF1_22155 or BTF1_22160 | -
5,6,7,8-tetrahydrofolate:NADP+ oxidoreductase | 2 H(+) + 2 NADPH + folate ⇌ 2 NADP(+) + (6S)-5,6,7,8-tetrahydrofolate | intracellular | 1.5.1.3 | BTF1_08470 | -
7-aminomethyl-7-carbaguanine:NADP+ oxidoreductase | 3 H(+) + 7-cyano-7-deazaguanine + 2 NADPH ⇌ 7-ammoniomethyl-7-deazaguanine + 2 NADP(+) | intracellular | 1.7.1.13 | BTF1_04430 | -
GTP 8,9-hydrolase | H(+) + H2O + GTP ⇌ Formamidopyrimidine nucleoside triphosphate | intracellular | 3.5.4.16 | BTF1_05260 | -
formamidopyrimidine nucleoside triphosphate amidohydrolase | H2O + Formamidopyrimidine nucleoside triphosphate ⇌ 2 H(+) + formate + triaminopyrimidine triphosphate | intracellular | 3.5.4.16 | BTF1_05260 | -
2,5-Diaminopyrimidine nucleoside triphosphate mutase | H(+) + triaminopyrimidine triphosphate ⇌ 2,5-Diamino-6-(5'-triphosphoryl-3',4'-trihydroxy-2'-oxopentyl)- amino-4-oxopyrimidine | intracellular | 3.5.4.16 | BTF1_05260 | -
2-Amino-4-hydroxy-6-(erythro-1,2,3-trihydroxypropyl) dihydropteridine triphosphate hydrolase | H(+) + H2O + 7,8-dihydroneopterin 3'-triphosphate(4-) ⇌ 2,5-Diamino-6-(5'-triphosphoryl-3',4'-trihydroxy-2'-oxopentyl)- amino-4-oxopyrimidine | intracellular | 3.5.4.16 | BTF1_05260 | -
7-carboxy-7-carbaguanine:ammonia ligase (ADP-forming) | H(+) + H2O + 7-cyano-7-deazaguanine + ADP + phosphate ⇌ NH4(+) + ATP + 7-carboxy-7-deazaguanine | intracellular | 6.3.4.20 | BTF1_04415 | -
6-carboxy-5,6,7,8-tetrahydropterin ammonia-lyase | H(+) + 6-carboxy-5,6,7,8-tetrahydropterin ⇌ NH4(+) + 7-carboxy-7-deazaguanine | intracellular | 4.3.99.3 | BTF1_04425 | -
2-Amino-4-hydroxy-6-(erythro-1,2,3-trihydroxypropyl) dihydropteridine triphosphate phosphohydrolase (alkaline optimum) | 3 H2O + 7,8-dihydroneopterin 3'-triphosphate(4-) ⇌ 2 H(+) + 3 phosphate + 7,8-dihydroneopterin | intracellular | 3.1.3.1 | BTF1_12460 or BTF1_20340 | -
2-amino-4-hydroxy-6-(erythro-1,2,3-trihydroxypropyl) dihydropteridine triphosphate lyase | H(+) + triphosphate(4-) + 6-pyruvoyl-5,6,7,8-tetrahydropterin ⇌ H(+) + 7,8-dihydroneopterin 3'-triphosphate(4-) | intracellular | 4.2.3.12 | BTF1_04420 | -
7,8-dihydroneopterin 3'-triphosphate acetaldehyde-lyase (6-carboxy-5,6,7,8-tetrahydropterin and triphosphate-forming) | H(+) + H2O + 7,8-dihydroneopterin 3'-triphosphate(4-) ⇌ 2 H(+) + 6-carboxy-5,6,7,8-tetrahydropterin + triphosphate(4-) + acetaldehyde | intracellular | 4.1.2.50 | BTF1_04420 | -

Genes: BTF1_08470, BTF1_26370, BTF1_26380, BTF1_20890, BTF1_26385, BTF1_26395, BTF1_26390, BTF1_05260, BTF1_12460, BTF1_20340, BTF1_04420, BTF1_08110, BTF1_15600, BTF1_22175, BTF1_22185, BTF1_08125, BTF1_08130, BTF1_15575, BTF1_15580, BTF1_22155, BTF1_22160, BTF1_04425, BTF1_04415, BTF1_04430

Subsystem: Folate biosynthesis